Ubiquinone and other terpenoid-quinone biosynthesis in Escherichia coli O157 H7 str EC4009
Subsystem of AGORA2 Escherichia coli O157 H7 str EC4009, a genome-scale metabolic model of Escherichia coli O157 H7 str EC4009, version 2.01. It holds 27 reactions and 17 genes.

- 2-Octaprenyl-3-methyl-6-methoxy-1,4-benzoquinone + NADPH + O2 -> H2O + NADP+ + 2-Octaprenyl-3-methyl-5-hydroxy-6-methoxy-1,4-benzoquinone in the cytosol. oxidoreductase (EC 1.14.13.-), encoded by 702430.3.2823_16.peg. MetaNetX MNXR60025.
- S-Adenosyl-L-methionine + 2-Octaprenyl-3-methyl-5-hydroxy-6-methoxy-1,4-benzoquinone <-> S-Adenosyl-L-homocysteine + Ubiquinone-8 in the cytosol. 3-demethylubiquinone-9 3-o-methyltransferase (EC 2.1.1.64), encoded by 702430.3.5131_11.peg or 702430.3.5131_11.peg. MetaNetX MNXR85363.
- S-Adenosyl-L-homocysteine + Menaquinol 7 + NADP+ -> 2-Demethylmenaquinone 7 + S-Adenosyl-L-methionine + NADPH in the cytosol. S-adenosylmethione,2-demthylmenaquinone methyltransferase (menaquinone 7), no gene assigned. MetaNetX MNXR93929.
- 2-Demethylmenaquinone 7 + CO2 + NADH + Diphosphate -> 1,4-Dihydroxy-2-naphthoate + all-trans-Heptaprenyl diphosphate + NAD+ in the cytosol. 1,4-dihydroxy-2-naphthoate polyprenyltransferase (EC 2.5.1.74), no gene assigned. MetaNetX MNXR79883.
- 1,4-Dihydroxy-2-naphthoate + all-trans-Octaprenyl diphosphate -> 2-Demethylmenaquinone 8 + CO2 + H+ + Diphosphate in the cytosol. 1,4-dihydroxy-2-naphthoate octaprenyltransferase, encoded by 702430.3.2634.peg.
- 2-Demethylmenaquinone 8 + S-Adenosyl-L-methionine <-> S-Adenosyl-L-homocysteine + H+ + Menaquinone 8 in the cytosol. S-adenosylmethione:2-demthylmenaquinone methyltransferase (menaquinone 8), encoded by 702430.3.271.peg. MetaNetX MNXR68360.
- 1,4-Dihydroxy-2-naphthoate + H+ + all-trans-Octaprenyl diphosphate -> 2-Demethylmenaquinol 8 + CO2 + Diphosphate in the cytosol. 1,4-dihydroxy-2-naphthoate octaprenyltransferase (EC 2.5.1.74), no gene assigned. MetaNetX MNXR55224.
- 2-Demethylmenaquinol 8 + S-Adenosyl-L-methionine -> S-Adenosyl-L-homocysteine + H+ + Menaquinol 8 in the cytosol. S-adenosylmethione:2-demthylmenaquinole methyltransferase (menaquinone 8) (EC 2.1.1.163), no gene assigned. MetaNetX MNXR710.
- 2-Octaprenyl-3-methyl-5-hydroxy-6-methoxy-1,4-benzoquinol + S-Adenosyl-L-methionine -> S-Adenosyl-L-homocysteine + H+ + Ubiquinol-8 in the cytosol. 3-Dimethylubiquinonol 3-methyltransferase (EC 2.1.1.64), no gene assigned. MetaNetX MNXR1632.
- 2-Octaprenyl-6-hydroxyphenol + S-Adenosyl-L-methionine -> 2-Octaprenyl-6-methoxyphenol + S-Adenosyl-L-homocysteine + H+ in the cytosol. 2-octaprenyl-6-hydroxyphenol methylase (EC 2.1.1.222, 2.1.1.64), encoded by 702430.3.5131_11.peg or 702430.3.5131_11.peg. MetaNetX MNXR3953.
- 2-Octaprenyl-6-methoxyphenol + O2 -> 2-Octaprenyl-6-methoxy-1,4-benzoquinone + H2O in the cytosol. 2-octaprenyl-6-methoxyphenol hydroxylase (EC 1.14.13.-), encoded by 702430.3.3855.peg. MetaNetX MNXR80794.
- 2-Octaprenyl-6-methoxyphenol + 2 ATP + 3 H2O + NAD+ -> 2-Octaprenyl-6-methoxy-1,4-benzoquinol + 2 ADP + 3 H+ + NADH + 2 phosphate in the cytosol. 2-octaprenyl-6-methoxyphenol hydroxylase (anaerobic) (EC 1.14.13.-), no gene assigned.
- 2-Octaprenyl-6-methoxy-1,4-benzoquinol + S-Adenosyl-L-methionine -> 2-Octaprenyl-3-methyl-6-methoxy- 1,4-benzoquinol + S-Adenosyl-L-homocysteine + H+ in the cytosol. 2-Octaprenyl-6-methoxy-benzoquinol methylase (EC 2.1.1.201), no gene assigned. MetaNetX MNXR69584.
- 2-Octaprenyl-3-methyl-6-methoxy- 1,4-benzoquinol + 2 ATP + 3 H2O + NAD+ -> 2-Octaprenyl-3-methyl-5-hydroxy-6-methoxy-1,4-benzoquinol + 2 ADP + 3 H+ + NADH + 2 phosphate in the cytosol. 2-Octaprenyl-3-methyl-6-methoxy-1,4-benzoquinol hydroxylase (anaerobic) (EC 1.14.13.-), no gene assigned. MetaNetX MNXR69587.
- chorismate -> 4-hydroxybenzoate + Pyruvate in the cytosol. Chorismate pyruvate lyase (EC 4.1.3.40), encoded by 702430.3.174_1.peg. MetaNetX MNXR1161.
- 4-hydroxybenzoate + all-trans-Octaprenyl diphosphate -> 3-Octaprenyl-4-hydroxybenzoate + Diphosphate in the cytosol. Hydroxybenzoate octaprenyltransferase (EC 2.5.1.39), encoded by 702430.3.175_4.peg. MetaNetX MNXR55621.
- 3-Octaprenyl-4-hydroxybenzoate + H+ -> 2-Octaprenylphenol + CO2 in the cytosol. Octaprenyl-hydroxybenzoate decarboxylase (EC 4.1.1.-), encoded by 702430.3.263_6.peg. MetaNetX MNXR3978.
- 2-Octaprenylphenol + 2 ATP + 3 H2O + NAD+ -> 2-Octaprenyl-6-hydroxyphenol + 2 ADP + 3 H+ + NADH + 2 phosphate in the cytosol. 2-Octaprenylphenol hydroxylase (anaerobic), no gene assigned. MetaNetX MNXR3981.
- 2-Oxoglutarate + H+ + Isochorismate <-> 2-Succinyl-6-hydroxy-2,4-cyclohexadiene-1-carboxylate + CO2 + Pyruvate in the cytosol. 2 succinyl 6 hydroxy 2 4 cyclohexadiene 1 carboxylate synthase (EC 4.2.99.20, 2.2.1.9), no gene assigned. MetaNetX MNXR27537.
- 2-Succinyl-6-hydroxy-2,4-cyclohexadiene-1-carboxylate -> H2O + o-Succinylbenzoate in the cytosol. O-succinylbenzoate-CoA synthase (EC 4.2.1.-), encoded by 702430.3.5067.peg. MetaNetX MNXR4945.
- ATP + CoA + o-Succinylbenzoate -> AMP + Diphosphate + O-Succinylbenzoyl-CoA in the cytosol. o-succinylbenzoate-CoA ligase (EC 6.2.1.26), encoded by 702430.3.5068.peg. MetaNetX MNXR4944.
- H+ + O-Succinylbenzoyl-CoA -> 1,4-Dihydroxy-2-naphthoyl-CoA + H2O in the cytosol. 1,4-dihydroxy-2-naphthoyl-CoA synthase, encoded by EC4009_RS0125470.
- 1,4-Dihydroxy-2-naphthoyl-CoA + H2O -> CoA + 1,4-Dihydroxy-2-naphthoate + H+ in the cytosol. 1,4-dihydroxy-2-naphthoyl-CoA hydrolase, encoded by 702430.3.4241.peg.
- O-Succinylbenzoyl-CoA -> CoA + 1,4-Dihydroxy-2-naphthoate in the cytosol. naphthoate synthase (EC 4.1.3.36), encoded by 702430.3.5066.peg. MetaNetX MNXR3857.
- chorismate <-> Isochorismate in the cytosol. isochorismate synthase (EC 5.4.99.6), encoded by 702430.3.2749.peg or 702430.3.5063.peg. MetaNetX MNXR3070.
- 2-Oxoglutarate + H+ + Isochorismate -> 2-Succinyl-5-enolpyruvyl-6-hydroxy-3-cyclohexene-1-carboxylate + CO2 in the cytosol. 2-succinyl-5-enolpyruvyl-6-hydroxy-3-cyclohexene-1-carboxylic-acid synthase (EC 2.2.1.9), encoded by 702430.3.5064.peg. MetaNetX MNXR57284.
- 2-Succinyl-5-enolpyruvyl-6-hydroxy-3-cyclohexene-1-carboxylate -> 2-Succinyl-6-hydroxy-2,4-cyclohexadiene-1-carboxylate + Pyruvate in the cytosol. 2-succinyl-6-hydroxy-2,4-cyclohexadiene-1-carboxylate synthase (EC 4.2.99.20), encoded by 702430.3.5065.peg. MetaNetX MNXR57288.